Pathway: Metabolic pathways - Pantoea piersonii (part 3 of 9)
KEGG pathway kpie01100
Organism: Pantoea piersonii (Prokaryotes > Bacteria > Enterobacteria > Pantoea)
The steps and any description are KEGG's general ones. This genome's genes are matched to them by orthology.

Ubiquinone biosynthesis, prokaryotes, chorismate (+ polyprenyl-PP) => ubiquinol (module M00117, complete in this genome):
Step 2: 4-Hydroxybenzoate + all-trans-Polyprenyl diphosphate <=> 4-Hydroxy-3-polyprenylbenzoate. all-trans-Polyprenyl diphosphate + 4-Hydroxybenzoate <=> 4-Hydroxy-3-polyprenylbenzoate + Diphosphate (R05000, EC 2.5.1.39). Catalysed by 4-hydroxybenzoate polyprenyltransferase: ubiA (N5580_16905).
Step 3: 4-Hydroxy-3-polyprenylbenzoate <=> 2-Polyprenylphenol. 2-Polyprenylphenol + CO2 <=> 4-Hydroxy-3-polyprenylbenzoate (R04985, EC 4.1.1.98). Catalysed by 4-hydroxy-3-polyprenylbenzoate decarboxylase: ubiD (N5580_17210); flavin prenyltransferase: N5580_05370.
Step 4: 2-Polyprenylphenol <=> 2-Polyprenyl-6-hydroxyphenol. 2-Polyprenylphenol + NADPH + H+ + Oxygen <=> 2-Polyprenyl-6-hydroxyphenol + NADP+ + H2O (R08768, EC 1.14.13.240). Catalysed by 2-polyprenylphenol 6-hydroxylase: ubiI (N5580_03375).
Step 5: 2-Polyprenyl-6-hydroxyphenol <=> 2-Polyprenyl-6-methoxyphenol. 2-Polyprenyl-6-hydroxyphenol + S-Adenosyl-L-methionine <=> 2-Polyprenyl-6-methoxyphenol + S-Adenosyl-L-homocysteine (R08769, EC 2.1.1.222). Catalysed by 2-polyprenyl-6-hydroxyphenyl methylase / 3-demethylubiquinone-9 3-methyltransferase: ubiG (N5580_05555).
Step 6: 2-Polyprenyl-6-methoxyphenol <=> 2-Methoxy-6-all-trans-polyprenyl-1,4-benzoquinol. 2-Polyprenyl-6-methoxyphenol + Oxygen <=> 2-Methoxy-6-all-trans-polyprenyl-1,4-benzoquinol + H2O (R12658, EC 1.14.13.-). Catalysed by 2-octaprenyl-6-methoxyphenol hydroxylase: ubiH (N5580_03370).
Step 7: 2-Methoxy-6-all-trans-polyprenyl-1,4-benzoquinol <=> 5-Methoxy-2-methyl-3-(all-trans-polyprenyl)benzene-1,4-diol. S-Adenosyl-L-methionine + 2-Methoxy-6-all-trans-polyprenyl-1,4-benzoquinol <=> S-Adenosyl-L-homocysteine + 5-Methoxy-2-methyl-3-(all-trans-polyprenyl)benzene-1,4-diol (R09737, EC 2.1.1.201). Catalysed by demethylmenaquinone methyltransferase / 2-methoxy-6-polyprenyl-1,4-benzoquinol methylase: ubiE (N5580_17255).
Step 8: 5-Methoxy-2-methyl-3-(all-trans-polyprenyl)benzene-1,4-diol <=> 3-Demethylubiquinol. 5-Methoxy-2-methyl-3-(all-trans-polyprenyl)benzene-1,4-diol + Reduced acceptor + Oxygen <=> 3-Demethylubiquinol + Acceptor + H2O (R12067, EC 1.14.99.60). Catalysed by 3-demethoxyubiquinol 3-hydroxylase: ubiF (N5580_12650).
Step 9: 3-Demethylubiquinol <=> Ubiquinol. S-Adenosyl-L-methionine + 3-Demethylubiquinol <=> S-Adenosyl-L-homocysteine + Ubiquinol (R12657, EC 2.1.1.64). Catalysed by 2-polyprenyl-6-hydroxyphenyl methylase / 3-demethylubiquinone-9 3-methyltransferase: ubiG.

C5 isoprenoid biosynthesis, non-mevalonate pathway (module M00096, complete in this genome):
Step 1: D-Glyceraldehyde 3-phosphate + Pyruvate <=> 1-Deoxy-D-xylulose 5-phosphate. Pyruvate + D-Glyceraldehyde 3-phosphate <=> 1-Deoxy-D-xylulose 5-phosphate + CO2 (R05636, EC 2.2.1.7). Catalysed by 1-deoxy-D-xylulose-5-phosphate synthase: dxs (N5580_13780).
Step 2: 1-Deoxy-D-xylulose 5-phosphate <=> 2-C-Methyl-D-erythritol 4-phosphate. 2-C-Methyl-D-erythritol 4-phosphate + NADP+ <=> 1-Deoxy-D-xylulose 5-phosphate + NADPH + H+ (R05688, EC 1.1.1.267). Catalysed by 1-deoxy-D-xylulose-5-phosphate reductoisomerase: ispC (N5580_14810).
Step 3: 2-C-Methyl-D-erythritol 4-phosphate <=> 4-(Cytidine 5'-diphospho)-2-C-methyl-D-erythritol. 2-C-Methyl-D-erythritol 4-phosphate + CTP <=> 4-(Cytidine 5'-diphospho)-2-C-methyl-D-erythritol + Diphosphate (R05633, EC 2.7.7.60). Catalysed by 2-C-methyl-D-erythritol 4-phosphate cytidylyltransferase: ispD (N5580_03650).
Step 4: 4-(Cytidine 5'-diphospho)-2-C-methyl-D-erythritol <=> 2-Phospho-4-(cytidine 5'-diphospho)-2-C-methyl-D-erythritol. 4-(Cytidine 5'-diphospho)-2-C-methyl-D-erythritol + ATP <=> 2-Phospho-4-(cytidine 5'-diphospho)-2-C-methyl-D-erythritol + ADP (R05634, EC 2.7.1.148). Catalysed by 4-diphosphocytidyl-2-C-methyl-D-erythritol kinase: ispE (N5580_10205).
Step 5: 2-Phospho-4-(cytidine 5'-diphospho)-2-C-methyl-D-erythritol <=> 2-C-Methyl-D-erythritol 2,4-cyclodiphosphate. 2-Phospho-4-(cytidine 5'-diphospho)-2-C-methyl-D-erythritol <=> 2-C-Methyl-D-erythritol 2,4-cyclodiphosphate + CMP (R05637, EC 4.6.1.12). Catalysed by 2-C-methyl-D-erythritol 2,4-cyclodiphosphate synthase: ispF (N5580_03655).
Step 6: 2-C-Methyl-D-erythritol 2,4-cyclodiphosphate <=> 1-Hydroxy-2-methyl-2-butenyl 4-diphosphate. 2-C-Methyl-D-erythritol 2,4-cyclodiphosphate + 2 Reduced ferredoxin <=> 1-Hydroxy-2-methyl-2-butenyl 4-diphosphate + H2O + 2 Oxidized ferredoxin (R08689, EC 1.17.7.1). Catalysed by (E)-4-hydroxy-3-methylbut-2-enyl-diphosphate synthase: ispG (N5580_04415). Alternatively: 1-Hydroxy-2-methyl-2-butenyl 4-diphosphate + H2O + Oxidized flavodoxin <=> 2-C-Methyl-D-erythritol 2,4-cyclodiphosphate + Reduced flavodoxin (R10859, EC 1.17.7.3). Catalysed by (E)-4-hydroxy-3-methylbut-2-enyl-diphosphate synthase: ispG.
Step 7: 1-Hydroxy-2-methyl-2-butenyl 4-diphosphate <=> Isopentenyl diphosphate. 1-Hydroxy-2-methyl-2-butenyl 4-diphosphate + 2 Reduced ferredoxin + 2 H+ <=> Isopentenyl diphosphate + 2 Oxidized ferredoxin + H2O (R05884, EC 1.17.7.4). Catalysed by 4-hydroxy-3-methylbut-2-en-1-yl diphosphate reductase: ispH (N5580_15420).
Step 8: Isopentenyl diphosphate <=> Dimethylallyl diphosphate (R01123, EC 5.3.3.2). Catalysed by isopentenyl-diphosphate Delta-isomerase: idi (N5580_12055), fni (N5580_20470).

Deoxyribonucleotide biosynthesis, ADP/GDP/CDP/UDP => dATP/dGTP/dCTP/dUTP (module M00053, complete in this genome):
Step 1: ADP <=> dADP. dADP + Thioredoxin disulfide + H2O <=> Thioredoxin + ADP (R02017, EC 1.17.4.1). Catalysed by ribonucleoside-diphosphate reductase alpha chain: nrdE (N5580_03965), nrdA (N5580_05550); ribonucleoside-diphosphate reductase beta chain: nrdF (N5580_03960), nrdB (N5580_05545).
Step 2: dADP <=> dATP. ATP + dADP <=> ADP + dATP (R01137, EC 2.7.4.6). Catalysed by nucleoside-diphosphate kinase: ndk (N5580_04395).
Step 3: New starting compound: GDP <=> dGDP. dGDP + Thioredoxin disulfide + H2O <=> GDP + Thioredoxin (R02019, EC 1.17.4.1). Catalysed by ribonucleoside-diphosphate reductase alpha chain: nrdE, nrdA; ribonucleoside-diphosphate reductase beta chain: nrdF, nrdB.
Step 4: dGDP <=> dGTP. ATP + dGDP <=> ADP + dGTP (R01857, EC 2.7.4.6). Catalysed by nucleoside-diphosphate kinase: ndk.
Step 5: New starting compound: CDP <=> dCDP. dCDP + Thioredoxin disulfide + H2O <=> Thioredoxin + CDP (R02024, EC 1.17.4.1). Catalysed by ribonucleoside-diphosphate reductase alpha chain: nrdE, nrdA; ribonucleoside-diphosphate reductase beta chain: nrdF, nrdB.
Step 6: dCDP <=> dCTP. ATP + dCDP <=> ADP + dCTP (R02326, EC 2.7.4.6). Catalysed by nucleoside-diphosphate kinase: ndk.
Step 7: New starting compound: UDP <=> dUDP. dUDP + Thioredoxin disulfide + H2O <=> Thioredoxin + UDP (R02018, EC 1.17.4.1). Catalysed by ribonucleoside-diphosphate reductase alpha chain: nrdE, nrdA; ribonucleoside-diphosphate reductase beta chain: nrdF, nrdB.
Step 8: dUDP <=> dUTP. ATP + dUDP <=> ADP + dUTP (R02331, EC 2.7.4.6). Catalysed by nucleoside-diphosphate kinase: ndk.

Gluconeogenesis, oxaloacetate => fructose-6P (module M00003, complete in this genome):
Step 1: Oxaloacetate <=> Phosphoenolpyruvate. ATP + Oxaloacetate <=> ADP + Phosphoenolpyruvate + CO2 (R00341, EC 4.1.1.49). Catalysed by phosphoenolpyruvate carboxykinase (ATP): pckA (N5580_01175).
Step 2: Phosphoenolpyruvate <=> 2-Phospho-D-glycerate. Reaction R00658 (eno), as in step 9 of module M00001.
Step 3: 2-Phospho-D-glycerate <=> 3-Phospho-D-glycerate. Reaction R01518 (gpmA, gpmB), as in step 8 of module M00001.
Step 4: 3-Phospho-D-glycerate <=> 3-Phospho-D-glyceroyl phosphate. Reaction R01512 (pgk), as in step 7 of module M00001.
Step 5: 3-Phospho-D-glyceroyl phosphate <=> D-Glyceraldehyde 3-phosphate. Reaction R01061 (gapA, gap), as in step 6 of module M00001.
Step 6: D-Glyceraldehyde 3-phosphate <=> Glycerone phosphate. Reaction R01015 (tpiA), as in step 5 of module M00001.
Step 7: Glycerone phosphate + D-Glyceraldehyde 3-phosphate <=> D-Fructose 1,6-bisphosphate. Reaction R01068 (N5580_02680, N5580_02685, fbaA, N5580_09280, fbaB), as in step 4 of module M00001.
Step 8: D-Fructose 1,6-bisphosphate <=> D-Fructose 6-phosphate. D-Fructose 1,6-bisphosphate + H2O <=> D-Fructose 6-phosphate + Orthophosphate (R00762, EC 3.1.3.11). Catalysed by fructose-1,6-bisphosphatase II: glpX (N5580_17745); fructose-1,6-bisphosphatase I: fbp (N5580_02100).

Siroheme biosynthesis, glutamyl-tRNA => siroheme (module M00846, complete in this genome):
Step 1: L-Glutamyl-tRNA(Glu) <=> (S)-4-Amino-5-oxopentanoate. Reaction R04109 (hemA), as in step 2 of module M00121.
Step 2: (S)-4-Amino-5-oxopentanoate <=> 5-Aminolevulinate. Reaction R02272 (hemL), as in step 3 of module M00121.
Step 3: 5-Aminolevulinate <=> Porphobilinogen. Reaction R00036 (hemB), as in step 4 of module M00121.
Step 4: Porphobilinogen <=> Hydroxymethylbilane. Reaction R00084 (hemC), as in step 5 of module M00121.
Step 5: Hydroxymethylbilane <=> Uroporphyrinogen III. Reaction R03165 (hemD), as in step 6 of module M00121.
Step 6: Uroporphyrinogen III <=> Precorrin 2. 2 S-Adenosyl-L-methionine + Uroporphyrinogen III <=> 2 S-Adenosyl-L-homocysteine + Precorrin 2 (R03194, EC 2.1.1.107). Catalysed by uroporphyrin-III C-methyltransferase / precorrin-2 dehydrogenase / sirohydrochlorin ferrochelatase: cysG (N5580_01270), cysG (N5580_03620); uroporphyrin-III C-methyltransferase: cobA (N5580_10080); uroporphyrin-III C-methyltransferase: hemX (N5580_17395).
Step 7: Precorrin 2 <=> Sirohydrochlorin. Precorrin 2 + NAD+ <=> Sirohydrochlorin + NADH + H+ (R03947, EC 1.3.1.76). Catalysed by uroporphyrin-III C-methyltransferase / precorrin-2 dehydrogenase / sirohydrochlorin ferrochelatase: cysG.
Step 8: Sirohydrochlorin <=> Siroheme. Siroheme + 2 H+ <=> Fe2+ + Sirohydrochlorin (R02864, EC 4.99.1.4). Catalysed by uroporphyrin-III C-methyltransferase / precorrin-2 dehydrogenase / sirohydrochlorin ferrochelatase: cysG.

Ubiquinone biosynthesis, O2-independent, prokaryotes, chorismate (+ polyprenyl-PP) => ubiquinol (module M00989, complete in this genome):
Step 1: Chorismate <=> 4-Hydroxybenzoate. Reaction R01302 (ubiC), as in step 1 of module M00117.
Step 2: 4-Hydroxybenzoate + all-trans-Polyprenyl diphosphate <=> 4-Hydroxy-3-polyprenylbenzoate. Reaction R05000 (ubiA), as in step 2 of module M00117.
Step 3: 4-Hydroxy-3-polyprenylbenzoate <=> 2-Polyprenylphenol. Reaction R04985 (ubiD, N5580_05370), as in step 3 of module M00117.
Step 4: 2-Polyprenylphenol <=> 2-Polyprenyl-6-hydroxyphenol. 2-Polyprenylphenol + Prephenate + Acceptor <=> 2-Polyprenyl-6-hydroxyphenol + Phenylpyruvate + CO2 + Reduced acceptor (R13439, EC 1.97.1.15). Catalysed by 2-(all-trans-polyprenyl)phenol 6-hydroxylase (prephenate) UbiU: N5580_16020; 2-(all-trans-polyprenyl)phenol 6-hydroxylase (prephenate) UbiV: N5580_16025.
Step 5: 2-Polyprenyl-6-hydroxyphenol <=> 2-Polyprenyl-6-methoxyphenol. Reaction R08769 (ubiG), as in step 5 of module M00117.
Step 6: 2-Polyprenyl-6-methoxyphenol <=> 2-Methoxy-6-all-trans-polyprenyl-1,4-benzoquinol. 2-Polyprenyl-6-methoxyphenol + Prephenate + Acceptor <=> 2-Methoxy-6-all-trans-polyprenyl-1,4-benzoquinol + Phenylpyruvate + CO2 + Reduced acceptor (R13440, EC 1.97.1.15). Catalysed by 2-(all-trans-polyprenyl)phenol 6-hydroxylase (prephenate) UbiU: N5580_16020; 2-(all-trans-polyprenyl)phenol 6-hydroxylase (prephenate) UbiV: N5580_16025.
Step 7: 2-Methoxy-6-all-trans-polyprenyl-1,4-benzoquinol <=> 5-Methoxy-2-methyl-3-(all-trans-polyprenyl)benzene-1,4-diol. Reaction R09737 (ubiE), as in step 7 of module M00117.
Step 8: 5-Methoxy-2-methyl-3-(all-trans-polyprenyl)benzene-1,4-diol <=> 3-Demethylubiquinol. 5-Methoxy-2-methyl-3-(all-trans-polyprenyl)benzene-1,4-diol + Prephenate + Acceptor <=> 3-Demethylubiquinol + Phenylpyruvate + CO2 + Reduced acceptor (R13441, EC 1.97.1.15). Catalysed by 2-(all-trans-polyprenyl)phenol 6-hydroxylase (prephenate) UbiU: N5580_16020; 2-(all-trans-polyprenyl)phenol 6-hydroxylase (prephenate) UbiV: N5580_16025.
Step 9: 3-Demethylubiquinol <=> Ubiquinol. Reaction R12657 (ubiG), as in step 9 of module M00117.

PreQ1 biosynthesis, GTP => 7-Aminomethyl-7-deazaguanine (module M00988, complete in this genome):
Step 1: GTP <=> Formamidopyrimidine nucleoside triphosphate. Reaction R00428 (folE), as in step 1 of module M00126.
Step 2: Formamidopyrimidine nucleoside triphosphate <=> 2,5-Diaminopyrimidine nucleoside triphosphate. Reaction R05046 (folE), as in step 2 of module M00126.
Step 3: 2,5-Diaminopyrimidine nucleoside triphosphate <=> 2,5-Diamino-6-(5'-triphosphoryl-3',4'-trihydroxy-2'-oxopentyl)-amino-4-oxopyrimidine. Reaction R05048 (folE), as in step 3 of module M00126.
Step 4: 2,5-Diamino-6-(5'-triphosphoryl-3',4'-trihydroxy-2'-oxopentyl)-amino-4-oxopyrimidine <=> 7,8-Dihydroneopterin 3'-triphosphate. Reaction R04639 (folE), as in step 4 of module M00126.
Step 5: 7,8-Dihydroneopterin 3'-triphosphate <=> 6-Carboxy-5,6,7,8-tetrahydropterin. 7,8-Dihydroneopterin 3'-triphosphate + H2O <=> 6-Carboxy-5,6,7,8-tetrahydropterin + Acetaldehyde + Triphosphate (R09959, EC 4.1.2.50). Catalysed by 6-pyruvoyltetrahydropterin/6-carboxytetrahydropterin synthase: queD (N5580_03595).
Step 6: 6-Carboxy-5,6,7,8-tetrahydropterin <=> 7-Carboxy-7-carbaguanine. 6-Carboxy-5,6,7,8-tetrahydropterin <=> 7-Carboxy-7-carbaguanine + Ammonia (R10002, EC 4.3.99.3). Catalysed by 7-carboxy-7-deazaguanine synthase: queE (N5580_03585).
Step 7: 7-Carboxy-7-carbaguanine <=> 7-Cyano-7-carbaguanine. 2 ATP + Ammonia + 7-Carboxy-7-carbaguanine <=> 2 AMP + 2 Diphosphate + 7-Cyano-7-carbaguanine (R09978, EC 6.3.4.20). Catalysed by 7-cyano-7-deazaguanine synthase: queC (N5580_13655).
Step 8: 7-Cyano-7-carbaguanine <=> 7-Aminomethyl-7-carbaguanine. 7-Aminomethyl-7-carbaguanine + 2 NADP+ <=> 7-Cyano-7-carbaguanine + 2 NADPH + 2 H+ (R07605, EC 1.7.1.13). Catalysed by 7-cyano-7-deazaguanine reductase: queF (N5580_14280).

Shikimate pathway, phosphoenolpyruvate + erythrose-4P => chorismate (module M00022, complete in this genome):
Step 1: Phosphoenolpyruvate + D-Erythrose 4-phosphate <=> 2-Dehydro-3-deoxy-D-arabino-heptonate 7-phosphate. Phosphoenolpyruvate + D-Erythrose 4-phosphate + H2O <=> 2-Dehydro-3-deoxy-D-arabino-heptonate 7-phosphate + Orthophosphate (R01826, EC 2.5.1.54). Catalysed by 3-deoxy-7-phosphoheptulonate synthase: N5580_03830, N5580_09835, aroG (N5580_12325).
Step 2: 2-Dehydro-3-deoxy-D-arabino-heptonate 7-phosphate <=> 3-Dehydroquinate. 2-Dehydro-3-deoxy-D-arabino-heptonate 7-phosphate <=> 3-Dehydroquinate + Orthophosphate (R03083, EC 4.2.3.4). Catalysed by 3-dehydroquinate synthase: aroB (N5580_01240).
Step 3: 3-Dehydroquinate <=> 3-Dehydroshikimate. 3-Dehydroquinate <=> 3-Dehydroshikimate + H2O (R03084, EC 4.2.1.10). Catalysed by 3-dehydroquinate dehydratase I: aroD (N5580_20190); 3-dehydroquinate dehydratase II: aroQ (N5580_01765).
Step 4: 3-Dehydroshikimate <=> Shikimate. Shikimate + NADP+ <=> 3-Dehydroshikimate + NADPH + H+ (R02413, EC 1.1.1.25). Catalysed by shikimate dehydrogenase: aroE (N5580_01665).
Step 5: Shikimate <=> Shikimate 3-phosphate. ATP + Shikimate <=> ADP + Shikimate 3-phosphate (R02412, EC 2.7.1.71). Catalysed by shikimate kinase: aroK (N5580_01235), aroL (N5580_13955).
Step 6: Shikimate 3-phosphate <=> 5-O-(1-Carboxyvinyl)-3-phosphoshikimate. Phosphoenolpyruvate + Shikimate 3-phosphate <=> Orthophosphate + 5-O-(1-Carboxyvinyl)-3-phosphoshikimate (R03460, EC 2.5.1.19). Catalysed by 3-phosphoshikimate 1-carboxyvinyltransferase: aroA (N5580_11555).
Step 7: 5-O-(1-Carboxyvinyl)-3-phosphoshikimate <=> Chorismate. 5-O-(1-Carboxyvinyl)-3-phosphoshikimate <=> Chorismate + Orthophosphate (R01714, EC 4.2.3.5). Catalysed by chorismate synthase: aroC (N5580_05260).

Pyridoxal phosphate biosynthesis, erythrose-4P => pyridoxal-P (module M00124, complete in this genome):
Step 1: D-Erythrose 4-phosphate <=> 4-Phospho-D-erythronate. D-Erythrose 4-phosphate + NAD+ + H2O <=> 4-Phospho-D-erythronate + NADH + H+ (R01825, EC 1.2.1.72). Catalysed by D-erythrose 4-phosphate dehydrogenase: epd (N5580_03300).
Step 2: 4-Phospho-D-erythronate <=> 2-Oxo-3-hydroxy-4-phosphobutanoate. 4-Phospho-D-erythronate + NAD+ <=> 2-Oxo-3-hydroxy-4-phosphobutanoate + NADH + H+ (R04210, EC 1.1.1.290). Catalysed by erythronate-4-phosphate dehydrogenase: pdxB (N5580_05325).
Step 3: 2-Oxo-3-hydroxy-4-phosphobutanoate <=> O-Phospho-4-hydroxy-L-threonine. O-Phospho-4-hydroxy-L-threonine + 2-Oxoglutarate <=> 2-Oxo-3-hydroxy-4-phosphobutanoate + L-Glutamate (R05085, EC 2.6.1.52). Catalysed by phosphoserine aminotransferase: serC (N5580_11560).
Step 4: O-Phospho-4-hydroxy-L-threonine <=> 2-Amino-3-oxo-4-phosphonooxybutyrate. O-Phospho-4-hydroxy-L-threonine + NAD+ <=> 2-Amino-3-oxo-4-phosphonooxybutyrate + NADH + H+ (R05681, EC 1.1.1.262). Catalysed by 4-hydroxythreonine-4-phosphate dehydrogenase: pdxA (N5580_15370).
Step 5: 2-Amino-3-oxo-4-phosphonooxybutyrate <=> 3-Amino-2-oxopropyl phosphate. 2-Amino-3-oxo-4-phosphonooxybutyrate <=> 3-Amino-2-oxopropyl phosphate + CO2 (R07406, EC 1.1.1.262). Catalysed by 4-hydroxythreonine-4-phosphate dehydrogenase: pdxA.
Step 6: 3-Amino-2-oxopropyl phosphate <=> Pyridoxine phosphate. 3-Amino-2-oxopropyl phosphate + 1-Deoxy-D-xylulose 5-phosphate <=> Pyridoxine phosphate + Orthophosphate + 2 H2O (R05838, EC 2.6.99.2). Catalysed by pyridoxine 5-phosphate synthase: pdxJ (N5580_04255).
Step 7: Pyridoxine phosphate <=> Pyridoxal phosphate. Pyridoxine phosphate + Oxygen <=> Hydrogen peroxide + Pyridoxal phosphate (R00278, EC 1.4.3.5). Catalysed by pyridoxamine 5'-phosphate oxidase: pdxH (N5580_09615).

UDP-MurNAc biosynthesis, Fru-6P => UDP-MurNAc (module M00995, complete in this genome):
Step 1: D-Fructose 6-phosphate <=> D-Glucosamine 6-phosphate. L-Glutamine + D-Fructose 6-phosphate <=> L-Glutamate + D-Glucosamine 6-phosphate (R00768, EC 2.6.1.16). Catalysed by glutamine---fructose-6-phosphate transaminase (isomerizing): glmS (N5580_18310).
Step 2: D-Glucosamine 6-phosphate <=> alpha-D-Glucosamine 1-phosphate. alpha-D-Glucosamine 1-phosphate <=> D-Glucosamine 6-phosphate (R02060, EC 5.4.2.10). Catalysed by phosphoglucosamine mutase: glmM (N5580_16105).
Step 3: alpha-D-Glucosamine 1-phosphate <=> N-Acetyl-alpha-D-glucosamine 1-phosphate. Acetyl-CoA + alpha-D-Glucosamine 1-phosphate <=> CoA + N-Acetyl-alpha-D-glucosamine 1-phosphate (R05332, EC 2.3.1.157). Catalysed by bifunctional UDP-N-acetylglucosamine pyrophosphorylase / glucosamine-1-phosphate N-acetyltransferase: glmU (N5580_18305).
Step 4: N-Acetyl-alpha-D-glucosamine 1-phosphate <=> UDP-N-acetyl-alpha-D-glucosamine. UTP + N-Acetyl-alpha-D-glucosamine 1-phosphate <=> Diphosphate + UDP-N-acetyl-alpha-D-glucosamine (R00416, EC 2.7.7.23). Catalysed by bifunctional UDP-N-acetylglucosamine pyrophosphorylase / glucosamine-1-phosphate N-acetyltransferase: glmU.
Step 5: UDP-N-acetyl-alpha-D-glucosamine <=> UDP-N-acetyl-3-(1-carboxyvinyl)-D-glucosamine. Phosphoenolpyruvate + UDP-N-acetyl-alpha-D-glucosamine <=> UDP-N-acetyl-3-(1-carboxyvinyl)-D-glucosamine + Orthophosphate (R00660, EC 2.5.1.7). Catalysed by UDP-N-acetylglucosamine 1-carboxyvinyltransferase: murA (N5580_16245).
Step 6: UDP-N-acetyl-3-(1-carboxyvinyl)-D-glucosamine <=> UDP-N-acetylmuramate. UDP-N-acetylmuramate + NAD+ <=> UDP-N-acetyl-3-(1-carboxyvinyl)-D-glucosamine + NADH + H+ (R03191, EC 1.3.1.98). Catalysed by UDP-N-acetylmuramate dehydrogenase: murB (N5580_17145). Alternatively: UDP-N-acetylmuramate + NADP+ <=> UDP-N-acetyl-3-(1-carboxyvinyl)-D-glucosamine + NADPH + H+ (R03192, EC 1.3.1.98). Catalysed by UDP-N-acetylmuramate dehydrogenase: murB.

De novo pyrimidine biosynthesis, glutamine (+ PRPP) => UMP (module M00051, complete in this genome):
Step 1: L-Glutamine <=> Carbamoyl phosphate. 2 ATP + L-Glutamine + HCO3- + H2O <=> 2 ADP + Orthophosphate + L-Glutamate + Carbamoyl phosphate (R00575, EC 6.3.5.5). Catalysed by carbamoyl-phosphate synthase large subunit: carB (N5580_15405); carbamoyl-phosphate synthase small subunit: carA (N5580_15410).
Step 2: Carbamoyl phosphate <=> N-Carbamoyl-L-aspartate. Carbamoyl phosphate + L-Aspartate <=> Orthophosphate + N-Carbamoyl-L-aspartate (R01397, EC 2.1.3.2). Catalysed by aspartate carbamoyltransferase catalytic subunit: pyrB (N5580_15965); aspartate carbamoyltransferase regulatory subunit: pyrI (N5580_15970).
Step 3: N-Carbamoyl-L-aspartate <=> (S)-Dihydroorotate. (S)-Dihydroorotate + H2O <=> N-Carbamoyl-L-aspartate (R01993, EC 3.5.2.3). Catalysed by dihydroorotase: N5580_02150, pyrC (N5580_11000).
Step 4: (S)-Dihydroorotate <=> Orotate. (S)-Dihydroorotate + Quinone <=> Orotate + Hydroquinone (R01868, EC 1.3.5.2). Catalysed by dihydroorotate dehydrogenase: pyrD (N5580_11395).
Step 5: Orotate + 5-Phospho-alpha-D-ribose 1-diphosphate <=> Orotidine 5'-phosphate. Orotidine 5'-phosphate + Diphosphate <=> Orotate + 5-Phospho-alpha-D-ribose 1-diphosphate (R01870, EC 2.4.2.10). Catalysed by orotate phosphoribosyltransferase: pyrE (N5580_17965).
Step 6: Orotidine 5'-phosphate <=> UMP. Orotidine 5'-phosphate <=> UMP + CO2 (R00965, EC 4.1.1.23). Catalysed by orotidine-5'-phosphate decarboxylase: pyrF (N5580_08065).

Lycopene biosynthesis, geranylgeranyl-PP => lycopene (module M00097, complete in this genome):
Step 1: Geranylgeranyl diphosphate <=> Prephytoene diphosphate. 2 Geranylgeranyl diphosphate <=> Diphosphate + Prephytoene diphosphate (R02065, EC 2.5.1.32). Catalysed by 15-cis-phytoene synthase: N5580_20490.
Step 2: Prephytoene diphosphate <=> 15-cis-Phytoene. Prephytoene diphosphate <=> Diphosphate + 15-cis-Phytoene (R04218, EC 2.5.1.32). Catalysed by 15-cis-phytoene synthase: N5580_20490.
Step 3: 15-cis-Phytoene <=> 15,9'-dicis-Phytofluene. Reaction R09653. No gene is listed for this step.
Step 4: 15,9'-dicis-Phytofluene <=> 9,15,9'-tricis-zeta-Carotene. Reaction R09654. No gene is listed for this step.
Step 5: 9,15,9'-tricis-zeta-Carotene <=> 9,9'-dicis-zeta-Carotene. Reaction R09655. No gene is listed for this step.
Step 6: 9,9'-dicis-zeta-Carotene <=> 7,9,9'-tricis-Neurosporene. Reaction R09656. No gene is listed for this step.
Step 7: 7,9,9'-tricis-Neurosporene <=> 7,9,7',9'-tetracis-Lycopene. Reaction R09658. No gene is listed for this step.
Step 8: 7,9,7',9'-tetracis-Lycopene <=> Lycopene. Reaction R07512. No gene is listed for this step.
Step 9: From the product of step 2: 15-cis-Phytoene <=> all-trans-Phytofluene. 15-cis-Phytoene + Acceptor <=> all-trans-Phytofluene + Reduced acceptor (R09692, EC 1.3.99.28, 1.3.99.29, 1.3.99.31). Catalysed by phytoene desaturase: N5580_20485.
Step 10: all-trans-Phytofluene <=> all-trans-zeta-Carotene. all-trans-Phytofluene + Acceptor <=> all-trans-zeta-Carotene + Reduced acceptor (R04787, EC 1.3.99.28, 1.3.99.29, 1.3.99.31). Catalysed by phytoene desaturase: N5580_20485.
Step 11: all-trans-zeta-Carotene <=> all-trans-Neurosporene. all-trans-zeta-Carotene + Reduced acceptor + Oxygen <=> all-trans-Neurosporene + 2 H2O + Acceptor (R04798, EC 1.3.99.26, 1.3.99.28, 1.3.99.31). Catalysed by phytoene desaturase: N5580_20485.
Step 12: all-trans-Neurosporene <=> Lycopene. all-trans-Neurosporene + Reduced acceptor + Oxygen <=> Lycopene + Acceptor + 2 H2O (R04800, EC 1.3.99.26, 1.3.99.31). Catalysed by phytoene desaturase: N5580_20485.

Und-P-alpha-L-Ara4N biosynthesis, UDP-Glc => UDP-L-Ara4FN => Und-P-alpha-L-Ara4N (module M00761, complete in this genome):
Step 1: UDP-glucose <=> UDP-glucuronate. UDP-glucose + H2O + 2 NAD+ <=> UDP-glucuronate + 2 NADH + 2 H+ (R00286, EC 1.1.1.22). Catalysed by UDPglucose 6-dehydrogenase: N5580_07835.
Step 2: UDP-glucuronate <=> UDP-L-Ara4O. UDP-glucuronate + NAD+ <=> UDP-L-Ara4O + CO2 + NADH + H+ (R07658, EC 1.1.1.305). Catalysed by UDP-4-amino-4-deoxy-L-arabinose formyltransferase / UDP-glucuronic acid dehydrogenase (UDP-4-keto-hexauronic acid decarboxylating): arnA (N5580_08200).
Step 3: UDP-L-Ara4O <=> UDP-L-Ara4N. UDP-L-Ara4O + L-Glutamate <=> UDP-L-Ara4N + 2-Oxoglutarate (R07659, EC 2.6.1.87). Catalysed by UDP-4-amino-4-deoxy-L-arabinose-oxoglutarate aminotransferase: arnB (N5580_08190).
Step 4: UDP-L-Ara4N <=> UDP-L-Ara4FN. 10-Formyltetrahydrofolate + UDP-L-Ara4N <=> Tetrahydrofolate + UDP-L-Ara4FN (R07660, EC 2.1.2.13). Catalysed by UDP-4-amino-4-deoxy-L-arabinose formyltransferase / UDP-glucuronic acid dehydrogenase (UDP-4-keto-hexauronic acid decarboxylating): arnA.
Step 5: UDP-L-Ara4FN <=> Undecaprenyl phosphate alpha-L-Ara4FN. UDP-L-Ara4FN + di-trans,poly-cis-Undecaprenyl phosphate <=> Undecaprenyl phosphate alpha-L-Ara4FN + UDP (R07661, EC 2.4.2.53). Catalysed by undecaprenyl-phosphate 4-deoxy-4-formamido-L-arabinose transferase: arnC (N5580_08195).
Step 6: Undecaprenyl phosphate alpha-L-Ara4FN <=> Undecaprenyl phosphate alpha-L-Ara4N. Undecaprenyl phosphate alpha-L-Ara4FN + H2O <=> Undecaprenyl phosphate alpha-L-Ara4N + Formate (R07662, EC 3.5.1.-). Catalysed by undecaprenyl phosphate-alpha-L-ara4FN deformylase: arnD (N5580_08205).

Trehalose biosynthesis, D-glucose-1P => trehalose (module M00565, complete in this genome):
Step 1: D-Glucose 1-phosphate <=> ADP-glucose. ATP + D-Glucose 1-phosphate <=> Diphosphate + ADP-glucose (R00948, EC 2.7.7.27). Catalysed by glucose-1-phosphate adenylyltransferase: glgC (N5580_01085).
Step 2: ADP-glucose <=> Amylose. ADP-glucose + Amylose <=> ADP + Amylose (R02421, EC 2.4.1.21). Catalysed by starch synthase: glgA (N5580_01090).
Step 3: Amylose <=> Starch (R02110, EC 2.4.1.18). Catalysed by 1,4-alpha-glucan branching enzyme: glgB (N5580_01075).
Step 4: Starch <=> Maltodextrin. Starch + n H2O <=> (n+1) Maltodextrin (R11261, EC 3.2.1.68). Catalysed by isoamylase: glgX (N5580_10540).
Step 5: Maltodextrin <=> 1-alpha-D-[(1->4)-alpha-D-Glucosyl](n-1)-alpha-D-glucopyranoside (R01824, EC 5.4.99.15). Catalysed by (1->4)-alpha-D-glucan 1-alpha-D-glucosylmutase: treY (N5580_10535).
Step 6: 1-alpha-D-[(1->4)-alpha-D-Glucosyl](n-1)-alpha-D-glucopyranoside <=> alpha,alpha-Trehalose. 1-alpha-D-[(1->4)-alpha-D-Glucosyl](n-1)-alpha-D-glucopyranoside + H2O <=> alpha,alpha-Trehalose + Maltodextrin (R11256, EC 3.2.1.141). Catalysed by maltooligosyltrehalose trehalohydrolase: treZ (N5580_10530).

Pyrimidine deoxyribonucleotide biosynthesis, UDP => dTTP (module M00938, complete in this genome):
Step 1: UDP <=> dUDP. Reaction R02018 (nrdE, nrdA, nrdF, nrdB), as in step 7 of module M00053.
Step 2: dUDP <=> dUTP. Reaction R02331 (ndk), as in step 8 of module M00053.
Step 3: dUTP <=> dUMP. dUTP + H2O <=> dUMP + Diphosphate (R02100, EC 3.6.1.23). Catalysed by dUTP diphosphatase: dut (N5580_17955).
Step 4: dUMP <=> dTMP. dUMP + 5,10-Methylenetetrahydrofolate <=> Dihydrofolate + dTMP (R02101, EC 2.1.1.45). Catalysed by thymidylate synthase: thyA (N5580_14405).
Step 5: dTMP <=> dTDP. ATP + dTMP <=> ADP + dTDP (R02094, EC 2.7.4.9). Catalysed by dTMP kinase: tmk (N5580_10830).
Step 6: dTDP <=> dTTP. ATP + dTDP <=> ADP + dTTP (R02093, EC 2.7.4.6). Catalysed by nucleoside-diphosphate kinase: ndk.

Adenine ribonucleotide degradation, AMP => Urate (module M00958, complete in this genome):
Step 1: AMP <=> IMP. Reaction R00181. No gene is listed for this step.
Step 2: IMP <=> Inosine. IMP + H2O <=> Inosine + Orthophosphate (R01126, EC 3.1.3.5, 3.1.3.-). Catalysed by 5'-nucleotidase: N5580_12605; 5'/3'-nucleotidase: surE (N5580_03665); 5'-nucleotidase / UDP-sugar diphosphatase: ushA (N5580_13460); GMP/IMP 5'-nucleotidase: yrfG (N5580_01190).
Step 3: From the substrate of step 1: AMP <=> Adenosine. AMP + H2O <=> Adenosine + Orthophosphate (R00183, EC 3.1.3.5). Catalysed by 5'-nucleotidase: N5580_12605; 5'/3'-nucleotidase: surE; 5'-nucleotidase / UDP-sugar diphosphatase: ushA.
Step 4: Adenosine <=> Inosine. Adenosine + H2O <=> Inosine + Ammonia (R01560, EC 3.5.4.4). Catalysed by adenosine deaminase: add (N5580_09480); purine-nucleoside/S-methyl-5'-thioadenosine phosphorylase / adenosine deaminase: yfiH.
Step 5: Inosine <=> Hypoxanthine. Inosine + Orthophosphate <=> Hypoxanthine + alpha-D-Ribose 1-phosphate (R01863, EC 2.4.2.1). Catalysed by purine-nucleoside phosphorylase: deoD (N5580_02905); purine-nucleoside/S-methyl-5'-thioadenosine phosphorylase / adenosine deaminase: yfiH; purine/pyrimidine-nucleoside phosphorylase: ppnP (N5580_13925).
Step 6: Hypoxanthine <=> Xanthine. Hypoxanthine + NAD+ + H2O <=> Xanthine + NADH + H+ (R01768, EC 1.17.1.4). Catalysed by xanthine dehydrogenase YagR molybdenum-binding subunit: N5580_21360; xanthine dehydrogenase YagS FAD-binding subunit: N5580_21355; xanthine dehydrogenase YagT iron-sulfur-binding subunit: N5580_21350.
Step 7: Xanthine <=> Urate. Xanthine + NAD+ + H2O <=> Urate + NADH + H+ (R02103, EC 1.17.1.4). Catalysed by xanthine dehydrogenase YagR molybdenum-binding subunit: N5580_21360; xanthine dehydrogenase YagS FAD-binding subunit: N5580_21355; xanthine dehydrogenase YagT iron-sulfur-binding subunit: N5580_21350.

Ornithine biosynthesis, glutamate => ornithine (module M00028, complete in this genome):
Step 1: L-Glutamate <=> N-Acetyl-L-glutamate. Acetyl-CoA + L-Glutamate <=> CoA + N-Acetyl-L-glutamate (R00259, EC 2.3.1.1). Catalysed by amino-acid N-acetyltransferase: argA (N5580_14360).
Step 2: N-Acetyl-L-glutamate <=> N-Acetyl-L-glutamate 5-phosphate. ATP + N-Acetyl-L-glutamate <=> ADP + N-Acetyl-L-glutamate 5-phosphate (R02649, EC 2.7.2.8). Catalysed by acetylglutamate kinase: argB (N5580_00315).
Step 3: N-Acetyl-L-glutamate 5-phosphate <=> N-Acetyl-L-glutamate 5-semialdehyde. N-Acetyl-L-glutamate 5-semialdehyde + Orthophosphate + NADP+ <=> N-Acetyl-L-glutamate 5-phosphate + NADPH + H+ (R03443, EC 1.2.1.38). Catalysed by N-acetyl-gamma-glutamyl-phosphate reductase: argC (N5580_00310).
Step 4: N-Acetyl-L-glutamate 5-semialdehyde <=> N-Acetylornithine. N-Acetylornithine + 2-Oxoglutarate <=> N-Acetyl-L-glutamate 5-semialdehyde + L-Glutamate (R02283, EC 2.6.1.11). Catalysed by acetylornithine/N-succinyldiaminopimelate aminotransferase: N5580_01310.
Step 5: N-Acetylornithine <=> L-Ornithine. N-Acetylornithine + H2O <=> Acetate + L-Ornithine (R00669, EC 3.5.1.16). Catalysed by acetylornithine deacetylase: argE (N5580_00305).

Guanine ribonucleotide biosynthesis, IMP => GDP,GTP (module M00050, complete in this genome):
Step 1: IMP <=> Xanthosine 5'-phosphate. IMP + NAD+ + H2O <=> Xanthosine 5'-phosphate + NADH + H+ (R01130, EC 1.1.1.205). Catalysed by IMP dehydrogenase: guaB (N5580_04465).
Step 2: Xanthosine 5'-phosphate <=> GMP. ATP + Xanthosine 5'-phosphate + Ammonia <=> AMP + Diphosphate + GMP (R01230, EC 6.3.5.2). Catalysed by GMP synthase (glutamine-hydrolysing): guaA (N5580_04470), N5580_10280. Alternatively: ATP + Xanthosine 5'-phosphate + L-Glutamine + H2O <=> AMP + Diphosphate + GMP + L-Glutamate (R01231, EC 6.3.5.2). Catalysed by GMP synthase (glutamine-hydrolysing): guaA, N5580_10280.
Step 3: GMP <=> GDP. ATP + GMP <=> ADP + GDP (R00332, EC 2.7.4.8). Catalysed by guanylate kinase: gmk (N5580_18025).
Step 4: GDP <=> GTP. ATP + GDP <=> ADP + GTP (R00330, EC 2.7.4.6). Catalysed by nucleoside-diphosphate kinase: ndk.
